Exchange and demand reactions in Agathobacter rectalis
Subsystem of 39491.0 (lanl/friendlyNets), a genome-scale metabolic model of Agathobacter rectalis. It holds 90 reactions.

Boundary reactions, extracellular space, both ways: Galactose; Pb; Xylose; L-alanylglycine; ala-L-Thr-L; ala-L-glu-L; Salicin; L-Proline; Na+; Cd2+; Cbl; GLUM; D-Fructose; L-Glutamate; H+; Ca2+; Cu2+; D-Mannitol; Cys-Gly; NH3; L-Arginine; Ornithine; Maltose; K+; Gly-Met; Phosphate; Zn2+; ala-L-asp-L; Sucrose; Melibiose; Dulcose; Gly-Phe; Spermidine; N-Acetyl-D-glucosamine; L-Alanine; Gly-Cys; Ursin; Putrescine; XAN; Gly-Gln; Riboflavin; L-Arabinose; Sorbitol; Vitamin B12r; D-Alanine; Glycine; D-Mannose; Fe2+; Gly-Tyr; Sulfate; Co2+; Hg2+; Ala-Leu; gly-asp-L; D-Glucose; TRHL; gly-pro-L; Mg; H2S2O3; Gly-Leu; BIOT; Vitamin B12; gly-glu-L; Ala-Gln; Uracil; met-L-ala-L; gly-asn-L; Ala-His; CELB; Calomide; Ala-Ala; H2O; fe3; O2; CO2.
Boundary reactions, cytosol, leaves the system: Biomass; glycogen(n-1); S-Adenosyl-4-methylthio-2-oxobutanoate.
Boundary reactions, extracellular space, enters the system: L-Lysine; Thiamin; Mn2+; Deoxyadenosine; Folate; GSH; CoA; 8-Amino-7-oxononanoate; Heme; Cl-; 1,2-Diacyl-sn-glycerol dioctadecanoyl.
Boundary reactions, extracellular space, leaves the system: 7-8-Diaminononanoate.